Fatty acid activation in an organism or community that the file does not name
Subsystem of coefficient_update (AzizBenA/iABA974_SoF1_GEM), a genome-scale metabolic model of an organism or community that the file does not name. It holds 5 reactions and 3 genes.
The model file names no subsystems; reactions are grouped by the subsystem or pathway that their identifiers have in BiGG, VMH, KEGG or MetaCyc, so a group may be only a fragment of its pathway.

1. Fatty acid  CoA ligase  hexadecanoate, EC 6.2.1.3
   ATP + CoA + Hexadecanoate (n-C16:0) => AMP + Palmitoyl-CoA (n-C16:0CoA) + Diphosphate  (cytosol)
   Genes: AAFOLC_04705 or AAFOLC_17045 or AAFOLC_19785

2. Fatty acid  CoA ligase  hexadecenoate
   ATP + CoA + Hexadecenoate (n-C16:1) => AMP + Hexadecenoyl-CoA (n-C16:1CoA) + Diphosphate  (cytosol)
   Genes: AAFOLC_04705 or AAFOLC_17045 or AAFOLC_19785

3. Fatty acid  CoA ligase  octadecenoate
   ATP + CoA + Octadecenoate (n-C18:1) => AMP + Octadecenoyl-CoA (n-C18:1CoA) + Diphosphate  (cytosol)
   Genes: AAFOLC_04705 or AAFOLC_17045 or AAFOLC_19785

4. Fatty-acid--CoA ligase
   ATP + CoA + Vaccenic acid => AMP + Diphosphate + Vaccenyl coenzyme A  (cytosol)

5. Linoleic acid:CoA ligase (AMP-forming), EC 6.2.1.3
   ATP + CoA + Linoleic acid (all cis C18:2) n-6 => AMP + Linoleic coenzyme A + Diphosphate  (cytosol)

Genes: AAFOLC_04705, AAFOLC_17045, AAFOLC_19785